One subsystem of Path2Models BMID000000141891, a genome-scale metabolic model of Rhizobium leguminosarum bv. trifolii (strain WSM1325): 12 reactions and 20 genes.
The model assigns no subsystems; reactions are grouped by the KEGG pathway of their KEGG reaction, so a group may be only a fragment of its pathway. Arrows are two-way because the pipeline did not curate directions.

1. 5,10-Methylenetetrahydrofolate:glycine hydroxymethyltransferase, EC 2.1.2.1
   (6R)-5,10-methylenetetrahydrofolate + H2O + glycine <=> L-serine + (6S)-5,6,7,8-tetrahydrofolate  (intracellular)
   Genes: Rleg_1266 or Rleg_2091 or Rleg_6580 or Rleg_6592 or MetaCyc_GHX2_1275_MONOMER
   KEGG R00945

2. alpha-Aminopropiononitrile aminohydrolase, EC 3.5.5.1
   H(+) + 2 H2O + alpha-aminopropionitrile <=> NH4(+) + alanine  (intracellular)
   Genes: Rleg_5502
   KEGG R03542

3. gamma-Amino-gamma-cyanobutanoate aminohydrolase, EC 3.5.5.1
   2 H2O + gamma-Amino-gamma-cyanobutanoate <=> NH4(+) + glutamate(1-)  (intracellular)
   Genes: Rleg_5502
   KEGG R01887

4. Formamide amidohydrolase, EC 3.5.1.49
   formamide + H2O <=> NH4(+) + formate  (intracellular)
   Genes: Rleg_0022 or Rleg_6454 or MetaCyc_GHX2_7176_MONOMER or MetaCyc_GHX2_6922_MONOMER or MetaCyc_GHX2_5576_MONOMER or MetaCyc_GHX2_22_MONOMER
   KEGG R00524

5. L-Asparagine amidohydrolase, EC 3.5.1.1, 3.5.1.38, 3.5.5.4
   NH4(+) + L-aspartate(1-) <=> L-asparagine zwitterion + H2O  (intracellular)
   Genes: MetaCyc_GHX2_907_MONOMER or MetaCyc_GHX2_6524_MONOMER
   KEGG R00485

6. (5-Glutamyl)-peptide:amino-acid 5-glutamyltransferase, EC 2.3.2.2
   H2O + gamma-Glutamyl-beta-cyanoalanine <=> H(+) + 3-cyano-L-alaninate + L-glutamate  (intracellular)
   Genes: Rleg_3580 or Rleg_4106 or Rleg_4692
   KEGG R03970

7. gamma-Glutamyl-beta-aminopropiononitrile amidohydrolase, EC 2.3.2.2
   H2O + gamma-glutamyl-beta-aminopropiononitrile <=> β-aminopropionitrile + L-glutamate  (intracellular)
   Genes: Rleg_3580 or Rleg_4106 or Rleg_4692
   KEGG R03971

8. RXN-5341.c, EC 3.2.1.21
   H2O + linamarin <=> beta-D-glucose + 2-hydroxy-2-methylpropanenitrile  (intracellular)
   Genes: Rleg_3701 or Rleg_6030 or MetaCyc_GHX2_3743_MONOMER
   KEGG R10040

9. RXN-9674.c, EC 3.2.1.21
   beta-D-glucose + (2R)-2-hydroxy-2-methylbutanenitrile <=> lotaustralin + H2O  (intracellular)
   Genes: Rleg_3701 or Rleg_6030 or MetaCyc_GHX2_3743_MONOMER
   KEGG R10039

10. RXN-9588.c, EC 3.2.1.-, 3.2.1.21
   H2O + dhurrin <=> beta-D-glucose + (S)-4-hydroxymandelonitrile  (intracellular)
   Genes: Rleg_3701 or Rleg_6030
   KEGG R10035

11. amygdalin beta-glucosidase, EC 3.2.1.117, 3.2.1.21
   H2O + (R)-amygdalin <=> (R)-prunasin + D-glucopyranose  (intracellular)
   Genes: Rleg_3701 or Rleg_6030
   KEGG R02985

12. (R)-Prunasin beta-D-glucohydrolase, EC 3.2.1.118, 3.2.1.21
   H2O + (R)-prunasin <=> mandelonitrile + D-glucopyranose  (intracellular)
   Genes: Rleg_3701 or Rleg_6030
   KEGG R02558

Genes: Rleg_1266, Rleg_2091, Rleg_6580, Rleg_6592, MetaCyc_GHX2_1275_MONOMER, Rleg_5502, Rleg_3580, Rleg_4106, Rleg_4692, Rleg_3701, Rleg_6030, MetaCyc_GHX2_3743_MONOMER, Rleg_0022, Rleg_6454, MetaCyc_GHX2_7176_MONOMER, MetaCyc_GHX2_6922_MONOMER, MetaCyc_GHX2_5576_MONOMER, MetaCyc_GHX2_22_MONOMER, MetaCyc_GHX2_907_MONOMER, MetaCyc_GHX2_6524_MONOMER

Subsystem: Cyanoamino acid metabolism